Organism: Pseudomonas aeruginosa
Category: Metabolite Pathway / Metabolic
Propagated by homology from SMP0001679

Description:
Phospholipids are membrane components in E. coli. The major phospholipids of E. coli are phosphatidylethanolamine, phosphatidylglycerol, and cardiolipin. All phospholipids contain sn-glycerol-3-phosphate esterified with fatty acids at the sn-1 and sn-2 positions. The reaction starts from a glycerone phosphate (dihydroxyacetone phosphate) produced in glycolysis. The glycerone phosphate is transformed into an sn-glycerol 3-phosphate (glycerol 3 phosphate) by NADPH-driven glycerol-3-phosphate dehydrogenase. sn-Glycerol 3-phosphate is transformed to a 1-acyl-sn-glycerol 3-phosphate (lysophosphatidic acid). This can be achieved by an sn-glycerol-3-phosphate acyltransferase that interacts either with a long-chain acyl-CoA or with an acyl-[acp]. The 1-acyl-sn-glycerol 3-phosphate is transformed into a 1,2-diacyl-sn-glycerol 3-phosphate (phosphatidic acid) through a 1-acylglycerol-3-phosphate O-acyltransferase. This compound is then converted into a CPD-diacylglycerol through a CTP phosphatidate cytididyltransferase. CPD-diacylglycerol can be transformed either into an L-1-phosphatidylserine or an L-1-phosphatidylglycerol-phosphate through a phosphatidylserine synthase or a phosphatidylglycerophosphate synthase, respectively. The L-1-phosphatidylserine transforms into L-1-phosphatidylethanolamine through a phosphatidylserine decarboxylase. On the other hand, L-1-phosphatidylglycerol-phosphate gets transformed into an L-1-phosphatidyl-glycerol through a phosphatidylglycerophosphatase. These 2 products combine to produce a cardiolipin and an ethanolamine. The L-1 phosphatidyl-glycerol can also interact with cardiolipin synthase resulting in a glycerol and a cardiolipin.

Pathway: Phospholipid Biosynthesis CL(18:1(9Z)/18:1(9Z)/14:0/15:0cycw5) (SMP0652271)